# Metabolic pathways - Planctomyces sp. SH-PL62 (part 4 of 7)
KEGG pathway plh01100
Organism: Planctomyces sp. SH-PL62 (Prokaryotes > Bacteria > Planctomycetota > Planctomyces)
The steps and any description are KEGG's general ones. This genome's genes are matched to them by orthology.

## De novo pyrimidine biosynthesis, glutamine (+ PRPP) => UMP (module M00051, partly present)
2) Carbamoyl phosphate <=> N-Carbamoyl-L-aspartate. Carbamoyl phosphate + L-Aspartate <=> Orthophosphate + N-Carbamoyl-L-aspartate (R01397, EC 2.1.3.2). Catalysed by aspartate carbamoyltransferase catalytic subunit: pyrB (VT85_05895).
3) N-Carbamoyl-L-aspartate <=> (S)-Dihydroorotate. (S)-Dihydroorotate + H2O <=> N-Carbamoyl-L-aspartate (R01993, EC 3.5.2.3). Catalysed by dihydroorotase: pyrC (VT85_05890).
4) (S)-Dihydroorotate <=> Orotate. (S)-Dihydroorotate + Fumarate <=> Orotate + Succinate (R01867, EC 1.3.98.1). Catalysed by dihydroorotate dehydrogenase (fumarate): preA (VT85_05270). Alternatively: (S)-Dihydroorotate + NAD+ <=> Orotate + H+ + NADH (R01869, EC 1.3.1.14). Catalysed by dihydroorotate dehydrogenase electron transfer subunit: pyrK_2 (VT85_23530); dihydroorotate dehydrogenase (NAD+) catalytic subunit: pyrD (VT85_03390).
5) Orotate + 5-Phospho-alpha-D-ribose 1-diphosphate <=> Orotidine 5'-phosphate. Orotidine 5'-phosphate + Diphosphate <=> Orotate + 5-Phospho-alpha-D-ribose 1-diphosphate (R01870, EC 2.4.2.10). Catalysed by orotate phosphoribosyltransferase: pyrE (VT85_07470).
6) Orotidine 5'-phosphate <=> UMP. Orotidine 5'-phosphate <=> UMP + CO2 (R00965, EC 4.1.1.23). Catalysed by orotidine-5'-phosphate decarboxylase: VT85_04495.

## Methionine biosynthesis, aspartate => homoserine => methionine (module M00017, partly present)
1) L-Aspartate <=> 4-Phospho-L-aspartate. Reaction R00480 (lysC), as in step 1 of module M00527.
2) 4-Phospho-L-aspartate <=> L-Aspartate 4-semialdehyde. Reaction R02291 (asd), as in step 2 of module M00527.
3) L-Aspartate 4-semialdehyde <=> L-Homoserine. L-Homoserine + NAD+ <=> L-Aspartate 4-semialdehyde + NADH + H+ (R01773, EC 1.1.1.3). Catalysed by homoserine dehydrogenase: hom (VT85_13825). Alternatively: L-Homoserine + NADP+ <=> L-Aspartate 4-semialdehyde + NADPH + H+ (R01775, EC 1.1.1.3). Catalysed by homoserine dehydrogenase: hom.
4) L-Homoserine <=> O-Succinyl-L-homoserine. Succinyl-CoA + L-Homoserine <=> CoA + O-Succinyl-L-homoserine (R01777, EC 2.3.1.46). Catalysed by homoserine O-acetyltransferase/O-succinyltransferase: metX (VT85_10545).
5) O-Succinyl-L-homoserine <=> L-Cystathionine. Reaction R03260. No gene is listed for this step.
6) From the product of step 3: L-Homoserine <=> O-Phospho-L-homoserine. Reaction R01771. No gene is listed for this step.
7) O-Phospho-L-homoserine <=> L-Cystathionine. Reaction R13363. No gene is listed for this step.
8) L-Cystathionine <=> L-Homocysteine. Reaction R01286. No gene is listed for this step.
9) L-Homocysteine <=> L-Methionine. 5-Methyltetrahydrofolate + L-Homocysteine <=> Tetrahydrofolate + L-Methionine (R00946, EC 2.1.1.13). Catalysed by 5-methyltetrahydrofolate--homocysteine methyltransferase: metH (VT85_17085), yitJ (VT85_17160). Alternatively: 5-Methyltetrahydropteroyltri-L-glutamate + L-Homocysteine <=> Tetrahydropteroyltri-L-glutamate + L-Methionine (R04405, EC 2.1.1.14). Catalysed by 5-methyltetrahydropteroyltriglutamate--homocysteine methyltransferase: xecA1 (VT85_18205).

## Siroheme biosynthesis, glutamyl-tRNA => siroheme (module M00846, partly present)
1) L-Glutamyl-tRNA(Glu) <=> (S)-4-Amino-5-oxopentanoate. Reaction R04109 (hemA), as in step 1 of module M00926.
2) (S)-4-Amino-5-oxopentanoate <=> 5-Aminolevulinate. Reaction R02272 (hemL1, hemL), as in step 2 of module M00926.
3) 5-Aminolevulinate <=> Porphobilinogen. Reaction R00036 (hemB), as in step 3 of module M00926.
4) Porphobilinogen <=> Hydroxymethylbilane. Reaction R00084 (hemC), as in step 4 of module M00926.
5) Hydroxymethylbilane <=> Uroporphyrinogen III. Reaction R03165 (VT85_04485, nasF), as in step 5 of module M00926.
6) Uroporphyrinogen III <=> Precorrin 2. 2 S-Adenosyl-L-methionine + Uroporphyrinogen III <=> 2 S-Adenosyl-L-homocysteine + Precorrin 2 (R03194, EC 2.1.1.107). Catalysed by uroporphyrinogen III methyltransferase / synthase: nasF.
7) Precorrin 2 <=> Sirohydrochlorin. Reaction R03947. No gene is listed for this step.
8) Sirohydrochlorin <=> Siroheme. Siroheme + 2 H+ <=> Fe2+ + Sirohydrochlorin (R02864, EC 4.99.1.4). Catalysed by sirohydrochlorin ferrochelatase: cbiX (VT85_14845).

## Tryptophan biosynthesis, chorismate => tryptophan (module M00023, partly present)
1) Chorismate <=> Anthranilate. Chorismate + Ammonia <=> Anthranilate + Pyruvate + H2O (R00985, EC 4.1.3.27). Catalysed by anthranilate synthase component I: trpE (VT85_05125). Alternatively: Chorismate + L-Glutamine <=> Anthranilate + Pyruvate + L-Glutamate (R00986, EC 4.1.3.27). Catalysed by anthranilate synthase component I: trpE.
2) Anthranilate <=> N-(5-Phospho-D-ribosyl)anthranilate. N-(5-Phospho-D-ribosyl)anthranilate + Diphosphate <=> Anthranilate + 5-Phospho-alpha-D-ribose 1-diphosphate (R01073, EC 2.4.2.18). Catalysed by anthranilate phosphoribosyltransferase: trpD (VT85_18830).
3) N-(5-Phospho-D-ribosyl)anthranilate <=> 1-(2-Carboxyphenylamino)-1-deoxy-D-ribulose 5-phosphate (R03509, EC 5.3.1.24). Catalysed by phosphoribosylanthranilate isomerase: trpF (VT85_01455).
4) 1-(2-Carboxyphenylamino)-1-deoxy-D-ribulose 5-phosphate <=> Indoleglycerol phosphate. 1-(2-Carboxyphenylamino)-1-deoxy-D-ribulose 5-phosphate <=> Indoleglycerol phosphate + CO2 + H2O (R03508, EC 4.1.1.48). Catalysed by indole-3-glycerol phosphate synthase: trpC (VT85_10370).
5) Indoleglycerol phosphate <=> L-Tryptophan. L-Serine + Indoleglycerol phosphate <=> L-Tryptophan + D-Glyceraldehyde 3-phosphate + H2O (R02722, EC 4.2.1.20). Catalysed by tryptophan synthase alpha chain: trpA (VT85_03680); tryptophan synthase beta chain: trpB (VT85_03685).

## Pyrimidine deoxyribonucleotide biosynthesis, UDP => dTTP (module M00938, partly present)
1) UDP <=> dUDP. Reaction R02018 (nrdA, nrdJ, nrdB), as in step 7 of module M00053.
2) dUDP <=> dUTP. Reaction R02331 (ndk), as in step 8 of module M00053.
3) dUTP <=> dUMP. Reaction R02100. No gene is listed for this step.
4) dUMP <=> dTMP. dUMP + 5,10-Methylenetetrahydrofolate <=> Dihydrofolate + dTMP (R02101, EC 2.1.1.45). Catalysed by thymidylate synthase: thyA (VT85_14265).
5) dTMP <=> dTDP. ATP + dTMP <=> ADP + dTDP (R02094, EC 2.7.4.9). Catalysed by dTMP kinase: tmk (VT85_16275).
6) dTDP <=> dTTP. ATP + dTDP <=> ADP + dTTP (R02093, EC 2.7.4.6). Catalysed by nucleoside-diphosphate kinase: ndk.

## Menaquinone biosynthesis, futalosine pathway (module M00930, partly present)
1) Chorismate <=> 3-[(1-Carboxyvinyl)oxy]benzoate. Chorismate <=> 3-[(1-Carboxyvinyl)oxy]benzoate + H2O (R10666, EC 4.2.1.151). Catalysed by chorismate dehydratase: mqnA (VT85_13685).
2) 3-[(1-Carboxyvinyl)oxy]benzoate <=> 6-Amino-6-deoxyfutalosine. S-Adenosyl-L-methionine + 3-[(1-Carboxyvinyl)oxy]benzoate + H2O <=> 6-Amino-6-deoxyfutalosine + L-Methionine + HCO3- (R10667, EC 2.5.1.120). Catalysed by aminodeoxyfutalosine synthase: mqnE_2 (VT85_20755).
3) 6-Amino-6-deoxyfutalosine <=> Futalosine. 6-Amino-6-deoxyfutalosine + H2O <=> Futalosine + Ammonia (R10695, EC 3.5.4.40). Catalysed by aminodeoxyfutalosine deaminase: VT85_13665.
4) Futalosine <=> Dehypoxanthine futalosine. Reaction R08587. No gene is listed for this step.
5) Dehypoxanthine futalosine <=> Cyclic dehypoxanthine futalosine. Dehypoxanthine futalosine + S-Adenosyl-L-methionine <=> Cyclic dehypoxanthine futalosine + 5'-Deoxyadenosine + L-Methionine (R08588, EC 1.21.98.1). Catalysed by cyclic dehypoxanthinyl futalosine synthase: mqnE_1 (VT85_13680).
6) Cyclic dehypoxanthine futalosine <=> 1,4-Dihydroxy-6-naphthoate. Cyclic dehypoxanthine futalosine <=> 1,4-Dihydroxy-6-naphthoate + Glycerone (R08589, EC 4.1.99.29). Catalysed by 5,8-dihydroxy-2-naphthoate synthase: mqnD (VT85_21025).

## Thiamine biosynthesis, prokaryotes, AIR (+ DXP/glycine) => TMP/TPP (module M00895, partly present)
1) Sulfur-carrier protein <=> Adenylyl-[sulfur-carrier protein]. Reaction R07459. No gene is listed for this step.
2) Adenylyl-[sulfur-carrier protein] <=> Thiocarboxy-[sulfur-carrier protein]. Reaction R07461. No gene is listed for this step.
3) New starting compound: Glycine <=> Iminoglycine. Glycine + Oxygen <=> Iminoglycine + Hydrogen peroxide (R07463, EC 1.4.3.19). Catalysed by glycine oxidase: hcnC (VT85_21905).
4) 1-Deoxy-D-xylulose 5-phosphate + Iminoglycine + Thiocarboxy-[sulfur-carrier protein] <=> 2-[(2R,5Z)-2-Carboxy-4-methylthiazol-5(2H)-ylidene]ethyl phosphate. 1-Deoxy-D-xylulose 5-phosphate + Iminoglycine + Thiocarboxy-[sulfur-carrier protein] <=> 2-[(2R,5Z)-2-Carboxy-4-methylthiazol-5(2H)-ylidene]ethyl phosphate + Sulfur-carrier protein + 2 H2O (R10247, EC 2.8.1.10). Catalysed by thiazole synthase: thiG (VT85_15580).
5) 2-[(2R,5Z)-2-Carboxy-4-methylthiazol-5(2H)-ylidene]ethyl phosphate <=> 2-(2-Carboxy-4-methylthiazol-5-yl)ethyl phosphate. Reaction R09977. No gene is listed for this step.
6) New starting compound: Aminoimidazole ribotide <=> 4-Amino-2-methyl-5-(phosphooxymethyl)pyrimidine. Aminoimidazole ribotide + S-Adenosyl-L-methionine <=> 4-Amino-2-methyl-5-(phosphooxymethyl)pyrimidine + 5'-Deoxyadenosine + L-Methionine + Formate + CO (R03472, EC 4.1.99.17). Catalysed by phosphomethylpyrimidine synthase: thiC (VT85_04890).
7) 4-Amino-2-methyl-5-(phosphooxymethyl)pyrimidine <=> 4-Amino-5-hydroxymethyl-2-methylpyrimidine diphosphate. Reaction R04509. No gene is listed for this step.
8) 4-Amino-5-hydroxymethyl-2-methylpyrimidine diphosphate + 2-(2-Carboxy-4-methylthiazol-5-yl)ethyl phosphate <=> Thiamin monophosphate. 4-Amino-5-hydroxymethyl-2-methylpyrimidine diphosphate + 2-(2-Carboxy-4-methylthiazol-5-yl)ethyl phosphate <=> Thiamin monophosphate + Diphosphate + CO2 (R10712, EC 2.5.1.3). Catalysed by thiamine-phosphate pyrophosphorylase: thiE (VT85_09140).
9) Thiamin monophosphate <=> Thiamin diphosphate. ATP + Thiamin monophosphate <=> ADP + Thiamin diphosphate (R00617, EC 2.7.4.16). Catalysed by thiamine-monophosphate kinase: thiL (VT85_21145).

## UDP-MurNAc biosynthesis, Fru-6P => UDP-MurNAc (module M00995, partly present)
1) D-Fructose 6-phosphate <=> D-Glucosamine 6-phosphate. L-Glutamine + D-Fructose 6-phosphate <=> L-Glutamate + D-Glucosamine 6-phosphate (R00768, EC 2.6.1.16). Catalysed by glutamine---fructose-6-phosphate transaminase (isomerizing): glmS (VT85_05015).
2) D-Glucosamine 6-phosphate <=> alpha-D-Glucosamine 1-phosphate. Reaction R02060. No gene is listed for this step.
3) alpha-D-Glucosamine 1-phosphate <=> N-Acetyl-alpha-D-glucosamine 1-phosphate. Acetyl-CoA + alpha-D-Glucosamine 1-phosphate <=> CoA + N-Acetyl-alpha-D-glucosamine 1-phosphate (R05332, EC 2.3.1.157). Catalysed by bifunctional UDP-N-acetylglucosamine pyrophosphorylase / glucosamine-1-phosphate N-acetyltransferase: glmU (VT85_14045).
4) N-Acetyl-alpha-D-glucosamine 1-phosphate <=> UDP-N-acetyl-alpha-D-glucosamine. UTP + N-Acetyl-alpha-D-glucosamine 1-phosphate <=> Diphosphate + UDP-N-acetyl-alpha-D-glucosamine (R00416, EC 2.7.7.23). Catalysed by UDP-N-acetylglucosamine/UDP-N-acetylgalactosamine diphosphorylase: VT85_12695; bifunctional UDP-N-acetylglucosamine pyrophosphorylase / glucosamine-1-phosphate N-acetyltransferase: glmU.
5) UDP-N-acetyl-alpha-D-glucosamine <=> UDP-N-acetyl-3-(1-carboxyvinyl)-D-glucosamine. Reaction R00660. No gene is listed for this step.
6) UDP-N-acetyl-3-(1-carboxyvinyl)-D-glucosamine <=> UDP-N-acetylmuramate. UDP-N-acetylmuramate + NAD+ <=> UDP-N-acetyl-3-(1-carboxyvinyl)-D-glucosamine + NADH + H+ (R03191, EC 1.3.1.98). Catalysed by UDP-N-acetylmuramate dehydrogenase: murB (VT85_18270). Alternatively: UDP-N-acetylmuramate + NADP+ <=> UDP-N-acetyl-3-(1-carboxyvinyl)-D-glucosamine + NADPH + H+ (R03192, EC 1.3.1.98). Catalysed by UDP-N-acetylmuramate dehydrogenase: murB.

## ADP-LDmanHep biosynthesis, sedoheptulose-7P => ADP-LDmanHep (module M00064, partly present)
1) Sedoheptulose 7-phosphate <=> D-glycero-beta-D-manno-Heptose 7-phosphate (R05645, EC 5.3.1.28). Catalysed by D-sedoheptulose 7-phosphate isomerase: gmhA1_1 (VT85_06850), gmhA1_2 (VT85_14555).
2) D-glycero-beta-D-manno-Heptose 7-phosphate <=> D-glycero-beta-D-manno-Heptose 1,7-bisphosphate. ATP + D-glycero-beta-D-manno-Heptose 7-phosphate <=> ADP + D-glycero-beta-D-manno-Heptose 1,7-bisphosphate (R05646, EC 2.7.1.167). Catalysed by D-beta-D-heptose 7-phosphate kinase / D-beta-D-heptose 1-phosphate adenosyltransferase: hldE_2 (VT85_25700).
3) D-glycero-beta-D-manno-Heptose 1,7-bisphosphate <=> D-glycero-beta-D-manno-Heptose 1-phosphate. Reaction R05647. No gene is listed for this step.
4) D-glycero-beta-D-manno-Heptose 1-phosphate <=> ADP-D-glycero-beta-D-manno-heptose. ATP + D-glycero-beta-D-manno-Heptose 1-phosphate <=> Diphosphate + ADP-D-glycero-beta-D-manno-heptose (R05644, EC 2.7.7.70). Catalysed by D-beta-D-heptose 7-phosphate kinase / D-beta-D-heptose 1-phosphate adenosyltransferase: hldE_2.
5) ADP-D-glycero-beta-D-manno-heptose <=> ADP-L-glycero-beta-D-manno-heptose (R05176, EC 5.1.3.20). Catalysed by ADP-L-glycero-D-manno-heptose 6-epimerase: hldD (VT85_06535).

## Fatty acid biosynthesis, initiation (module M00082, partly present)
1) Acetyl-CoA <=> Malonyl-CoA. ATP + Acetyl-CoA + HCO3- <=> ADP + Orthophosphate + Malonyl-CoA (R00742, EC 6.4.1.2). Catalysed by acetyl-CoA carboxylase, biotin carboxylase subunit: accC_1 (VT85_01860); acetyl-CoA carboxylase carboxyl transferase subunit alpha: accA (VT85_12710); acetyl-CoA carboxylase carboxyl transferase subunit beta: accD (VT85_15390).
2) Malonyl-CoA <=> Malonyl-[acyl-carrier protein]. Malonyl-CoA + Acyl-carrier protein <=> CoA + Malonyl-[acyl-carrier protein] (R01626, EC 2.3.1.39). Catalysed by [acyl-carrier-protein] S-malonyltransferase: fabD (VT85_02685).
3) From the substrate of step 1: Acetyl-CoA <=> Acetyl-[acyl-carrier protein]. Reaction R01624. No gene is listed for this step.
4) Acetyl-[acyl-carrier protein] + Malonyl-[acyl-carrier protein] <=> Acetoacetyl-[acp]. Reaction R04355 (fabF_1, fabF_2, fabF_3, fabF_4, fabF_5, fabF_6), as in step 1 of module M00083.
* Alternative to steps 3-4: Acetyl-CoA + Malonyl-[acyl-carrier protein] <=> Acetoacetyl-[acp]. Acetyl-CoA + Malonyl-[acyl-carrier protein] <=> Acetoacetyl-[acp] + CoA + CO2 (R10707, EC 2.3.1.180). Catalysed by 3-oxoacyl-[acyl-carrier-protein] synthase III: fabH_1 (VT85_05920).

## Guanine ribonucleotide degradation, GMP => Urate (module M00959, partly present)
1) GMP <=> Guanosine. GMP + H2O <=> Guanosine + Orthophosphate (R01227, EC 3.1.3.5). Catalysed by 5'/3'-nucleotidase: surE_1 (VT85_09250), surE_2 (VT85_25360).
2) Guanosine <=> Guanine. Guanosine + Orthophosphate <=> Guanine + alpha-D-Ribose 1-phosphate (R02147, EC 2.4.2.1). Catalysed by purine-nucleoside phosphorylase: punA_1 (VT85_03225), punA_2 (VT85_19535).
3) Guanine <=> Xanthine. Guanine + H2O <=> Xanthine + Ammonia (R01676, EC 3.5.4.3). Catalysed by guanine deaminase: guaD_1 (VT85_11880), guaD_2 (VT85_11885).
4) Xanthine <=> Urate. Xanthine + NAD+ + H2O <=> Urate + NADH + H+ (R02103, EC 1.17.1.4). Catalysed by xanthine dehydrogenase YagS FAD-binding subunit: hcrB (VT85_15290); xanthine dehydrogenase YagT iron-sulfur-binding subunit: cutS (VT85_15280).

## GABA (gamma-Aminobutyrate) shunt (module M00027, partly present)
1) L-Glutamate <=> 4-Aminobutanoate. Reaction R00261. No gene is listed for this step.
2) 4-Aminobutanoate <=> Succinate semialdehyde. 4-Aminobutanoate + 2-Oxoglutarate <=> Succinate semialdehyde + L-Glutamate (R01648, EC 2.6.1.19). Catalysed by 4-aminobutyrate aminotransferase: davT (VT85_18240).
3) Succinate semialdehyde <=> Succinate. Succinate semialdehyde + NAD+ + H2O <=> Succinate + NADH + H+ (R00713, EC 1.2.1.16). Catalysed by succinate-semialdehyde dehydrogenase / glutarate-semialdehyde dehydrogenase: davD (VT85_18175). Alternatively: Succinate semialdehyde + NADP+ + H2O <=> Succinate + NADPH + H+ (R00714, EC 1.2.1.16, 1.2.1.79). Catalysed by succinate-semialdehyde dehydrogenase / glutarate-semialdehyde dehydrogenase: davD.

## C10-C20 isoprenoid biosynthesis, bacteria (module M00364, partly present)
1) Dimethylallyl diphosphate + Isopentenyl diphosphate <=> Geranyl diphosphate. Dimethylallyl diphosphate + Isopentenyl diphosphate <=> Diphosphate + Geranyl diphosphate (R01658, EC 2.5.1.1). Catalysed by geranylgeranyl diphosphate synthase, type II: VT85_23290.
2) Geranyl diphosphate + Isopentenyl diphosphate <=> trans,trans-Farnesyl diphosphate. Geranyl diphosphate + Isopentenyl diphosphate <=> Diphosphate + trans,trans-Farnesyl diphosphate (R02003, EC 2.5.1.10). Catalysed by geranylgeranyl diphosphate synthase, type II: VT85_23290.
3) trans,trans-Farnesyl diphosphate + Isopentenyl diphosphate <=> Geranylgeranyl diphosphate. trans,trans-Farnesyl diphosphate + Isopentenyl diphosphate <=> Diphosphate + Geranylgeranyl diphosphate (R02061, EC 2.5.1.29). Catalysed by geranylgeranyl diphosphate synthase, type II: VT85_23290.

## Methionine degradation (module M00035, partly present)
1) L-Methionine <=> S-Adenosyl-L-methionine. Orthophosphate + Diphosphate + S-Adenosyl-L-methionine <=> ATP + L-Methionine + H2O (R00177, EC 2.5.1.6). Catalysed by S-adenosylmethionine synthetase: metK (VT85_03035).
2) S-Adenosyl-L-methionine <=> S-Adenosyl-L-homocysteine. S-Adenosyl-L-methionine + DNA cytosine <=> S-Adenosyl-L-homocysteine + 5-Methylcytosine in DNA (R04858, EC 2.1.1.37). Catalysed by DNA (cytosine-5)-methyltransferase 1: hhaIM (VT85_00230), bspRIM (VT85_23885), haeIIIM (VT85_23895).
3) S-Adenosyl-L-homocysteine <=> L-Homocysteine. S-Adenosyl-L-homocysteine + H2O <=> Adenosine + L-Homocysteine (R00192, EC 3.13.2.1). Catalysed by adenosylhomocysteinase: ahcY (VT85_02945).
4) L-Serine + L-Homocysteine <=> L-Cystathionine. Reaction R01290. No gene is listed for this step.

## Isoleucine biosynthesis, pyruvate => 2-oxobutanoate (module M00535, partly present)
1) Pyruvate <=> (R)-2-Methylmalate. Reaction R07399. No gene is listed for this step.
2) (R)-2-Methylmalate <=> 2-Methylmaleate. (R)-2-Methylmalate <=> 2-Methylmaleate + H2O (R03896, EC 4.2.1.35). Catalysed by 3-isopropylmalate/(R)-2-methylmalate dehydratase large subunit: leuC; 3-isopropylmalate/(R)-2-methylmalate dehydratase small subunit: leuD1.
3) 2-Methylmaleate <=> D-erythro-3-Methylmalate. 2-Methylmaleate + H2O <=> D-erythro-3-Methylmalate (R03898, EC 4.2.1.35). Catalysed by 3-isopropylmalate/(R)-2-methylmalate dehydratase large subunit: leuC; 3-isopropylmalate/(R)-2-methylmalate dehydratase small subunit: leuD1.
4) D-erythro-3-Methylmalate <=> 2-Oxobutanoate. 2-Oxobutanoate + CO2 + NADH + H+ <=> D-erythro-3-Methylmalate + NAD+ (R00994, EC 1.1.1.85). Catalysed by 3-isopropylmalate dehydrogenase: leuB.

## Betaine degradation, bacteria, betaine => pyruvate (module M00975, partly present)
1) Betaine <=> N,N-Dimethylglycine. Reaction R13016. No gene is listed for this step.
2) N,N-Dimethylglycine <=> Sarcosine. Reaction R01564 or R01565 or R13028. No gene is listed for this step.
3) Sarcosine <=> Glycine. Sarcosine + H2O + Oxygen <=> Glycine + Formaldehyde + Hydrogen peroxide (R00610, EC 1.5.3.1). Catalysed by sarcosine oxidase: soxA (VT85_03985).
4) Glycine <=> L-Serine. Reaction R00945 (glyA), as in step 1 of module M00140.
5) L-Serine <=> Pyruvate. L-Serine <=> Pyruvate + Ammonia (R00220, EC 4.3.1.17, 4.3.1.19). Catalysed by L-serine dehydratase: sdaA (VT85_25420); threonine dehydratase: ilvA (VT85_03520), psdht_2 (VT85_07220).

## Hydroxyproline degradation, trans-4-hydroxy-L-proline => 2-oxoglutarate (module M00948, partly present)
1) Hydroxyproline <=> cis-4-Hydroxy-D-proline (R03296, EC 5.1.1.8). Catalysed by 4-hydroxyproline epimerase: VT85_05725.
2) cis-4-Hydroxy-D-proline <=> 1-Pyrroline-4-hydroxy-2-carboxylate. Reaction R11428. No gene is listed for this step.
3) 1-Pyrroline-4-hydroxy-2-carboxylate <=> 2,5-Dioxopentanoate. 1-Pyrroline-4-hydroxy-2-carboxylate + H2O <=> 2,5-Dioxopentanoate + Ammonia (R02280, EC 3.5.4.22). Catalysed by 1-pyrroline-4-hydroxy-2-carboxylate deaminase: dapA_1 (VT85_05720).
4) 2,5-Dioxopentanoate <=> 2-Oxoglutarate. 2,5-Dioxopentanoate + NADP+ + H2O <=> 2-Oxoglutarate + NADPH + H+ (R00264, EC 1.2.1.3). Catalysed by aldehyde dehydrogenase (NAD+): gbsA (VT85_12500).

## Methanofuran biosynthesis (module M00935, partly present)
1) D-Glyceraldehyde 3-phosphate <=> (5-Formylfuran-3-yl)methyl phosphate. (5-Formylfuran-3-yl)methyl phosphate + Orthophosphate + 2 H2O <=> 2 D-Glyceraldehyde 3-phosphate (R10935, EC 4.2.3.153). Catalysed by (5-formylfuran-3-yl)methyl phosphate synthase: VT85_19830.
2) (5-Formylfuran-3-yl)methyl phosphate <=> [5-(Aminomethyl)furan-3-yl]methyl phosphate. Reaction R11038. No gene is listed for this step.
3) [5-(Aminomethyl)furan-3-yl]methyl phosphate <=> [5-(Aminomethyl)furan-3-yl]methyl diphosphate. Reaction R11039. No gene is listed for this step.
4) New starting compound: L-Tyrosine <=> Tyramine. Reaction R00736. No gene is listed for this step.
5) Tyramine <=> gamma-Glutamyltyramine. ATP + Tyramine + L-Glutamate <=> ADP + Orthophosphate + gamma-Glutamyltyramine (R10902, EC 6.3.4.24). Catalysed by tyramine---L-glutamate ligase: VT85_05490.
6) [5-(Aminomethyl)furan-3-yl]methyl diphosphate + gamma-Glutamyltyramine <=> (4-{4-[2-(gamma-L-Glutamylamino)ethyl]phenoxymethyl}furan-2-yl)methanamine. [5-(Aminomethyl)furan-3-yl]methyl diphosphate + gamma-Glutamyltyramine <=> (4-{4-[2-(gamma-L-Glutamylamino)ethyl]phenoxymethyl}furan-2-yl)methanamine + Diphosphate (R11040, EC 2.5.1.131). Catalysed by (4-(4-[2-(gamma-L-glutamylamino)ethyl]phenoxymethyl)furan-2-yl)methanamine synthase: VT85_05495.

## Polyamine biosynthesis, arginine => agmatine => putrescine => spermidine (module M00133, partly present)
1) L-Arginine <=> Agmatine. L-Arginine <=> Agmatine + CO2 (R00566, EC 4.1.1.19). Catalysed by arginine decarboxylase: VT85_06155.
2) Agmatine <=> Putrescine. Reaction R01157. No gene is listed for this step.
3) New starting compound: S-Adenosyl-L-methionine <=> S-Adenosylmethioninamine. Reaction R00178. No gene is listed for this step.
4) S-Adenosylmethioninamine + Putrescine <=> Spermidine. S-Adenosylmethioninamine + Putrescine <=> 5'-Methylthioadenosine + Spermidine (R01920, EC 2.5.1.16). Catalysed by spermidine synthase: speE (VT85_24120).

## Acylglycerol degradation (module M00098, partly present)
1) Triacylglycerol <=> 1,2-Diacyl-sn-glycerol. Triacylglycerol + H2O <=> 1,2-Diacyl-sn-glycerol + Fatty acid (R02250, EC 3.1.1.3). Catalysed by triacylglycerol lipase: lip (VT85_03840).
2) 1,2-Diacyl-sn-glycerol <=> 1-Acylglycerol. 1,2-Diacyl-sn-glycerol + H2O <=> 1-Acylglycerol + Fatty acid (R02687, EC 3.1.1.3). Catalysed by triacylglycerol lipase: lip.
3) 1-Acylglycerol <=> Glycerol. Reaction R01351. No gene is listed for this step.

## Assimilatory nitrate reduction, nitrate => ammonia (module M00531, partly present)
1) Nitrate <=> Nitrite. Nitrite + Acceptor + H2O <=> Nitrate + Reduced acceptor (R00798, EC 1.7.99.-). Catalysed by assimilatory nitrate reductase catalytic subunit: nasC (VT85_10170).
2) Nitrite <=> Ammonia. Ammonia + 3 NAD+ + 2 H2O <=> Nitrite + 3 NADH + 3 H+ (R00787, EC 1.7.1.15). Catalysed by nitrite reductase (NADH) large subunit: nasD (VT85_13265).

## Glycogen degradation, glycogen => glucose-6P (module M00855, partly present)
1) Starch <=> D-Glucose 1-phosphate. Starch + Orthophosphate <=> Amylose + D-Glucose 1-phosphate (R02111, EC 2.4.1.1). Catalysed by glycogen phosphorylase: malP (VT85_03665); 4-alpha-glucanotransferase: malQ (VT85_19895); 4-alpha-glucanotransferase: amyA_2 (VT85_21095).
2) D-Glucose 1-phosphate <=> D-Glucose 6-phosphate (R08639, EC 5.4.2.2). Catalysed by phosphoglucomutase: pgcA.

## Further reactions
* 3-Oxohexanoyl-CoA <=> Butanoyl-CoA + Acetyl-CoA. Acetyl-CoA + Butanoyl-CoA <=> CoA + 3-Oxohexanoyl-CoA (R01177, EC 2.3.1.9). Catalysed by acetyl-CoA C-acetyltransferase: thlA (VT85_26460).
* Acetoacetyl-CoA <=> Acetyl-CoA. 2 Acetyl-CoA <=> CoA + Acetoacetyl-CoA (R00238, EC 2.3.1.9). Catalysed by acetyl-CoA C-acetyltransferase: thlA.
* 2-Hydroxymuconate <=> gamma-Oxalocrotonate (R03966, EC 5.3.2.6). Catalysed by 4-oxalocrotonate tautomerase: ywhB (VT85_01445).
* 2-Hydroxy-5-methyl-cis,cis-muconate <=> 2-Oxo-5-methyl-cis-muconate (R05389, EC 5.3.2.6). Catalysed by 4-oxalocrotonate tautomerase: ywhB.
* (R)-3-Hydroxybutanoyl-CoA <=> Crotonoyl-CoA. (R)-3-Hydroxybutanoyl-CoA <=> Crotonoyl-CoA + H2O (R03027, EC 4.2.1.55). Catalysed by 3-hydroxybutyryl-CoA dehydratase: paaZ (VT85_08900).
* (2S)-Ethylmalonyl-CoA <=> (2R)-Ethylmalonyl-CoA (R09979, EC 5.1.99.1). Catalysed by methylmalonyl-CoA/ethylmalonyl-CoA epimerase: VT85_16895.
* 2-Oxoglutarate <=> L-Glutamate. L-Glutamate + NADP+ + H2O <=> 2-Oxoglutarate + Ammonia + NADPH + H+ (R00248, EC 1.4.1.13, 1.4.1.3, 1.4.1.4). Catalysed by glutamate dehydrogenase (NAD(P)+): gdhA_1 (VT85_14395); glutamate dehydrogenase (NADP+): gdhA_2 (VT85_21990); glutamate synthase (NADPH) large chain: gltB_2 (VT85_14695); glutamate synthase (NADPH) small chain: gltD (VT85_09360), gltB_3 (VT85_14700).
* D-Erythrose 4-phosphate + Glycerone phosphate <=> Sedoheptulose 1,7-bisphosphate. Sedoheptulose 1,7-bisphosphate <=> Glycerone phosphate + D-Erythrose 4-phosphate (R01829, EC 4.1.2.13). Catalysed by fructose-bisphosphate aldolase, class I: fbaB.
* S-Methyl-5-thio-D-ribose 1-phosphate <=> S-Methyl-5-thio-D-ribulose 1-phosphate (R04420, EC 5.3.1.23). Catalysed by methylthioribose-1-phosphate isomerase: mtnA (VT85_19740).
* Cobyrinate <=> Cob(II)yrinate a,c diamide. Cobyrinate + 2 L-Glutamine + 2 ATP + 2 H2O <=> Cob(II)yrinate a,c diamide + 2 L-Glutamate + 2 ADP + 2 Orthophosphate (R05815, EC 6.3.5.11). Catalysed by cobyrinic acid a,c-diamide synthase: cobB_2 (VT85_24530).
* Geranylgeranyl diphosphate <=> Prephytoene diphosphate. 2 Geranylgeranyl diphosphate <=> Diphosphate + Prephytoene diphosphate (R02065, EC 2.5.1.32). Catalysed by 15-cis-phytoene synthase: crtB_1 (VT85_09155).
* Prephytoene diphosphate <=> 15-cis-Phytoene. Prephytoene diphosphate <=> Diphosphate + 15-cis-Phytoene (R04218, EC 2.5.1.32). Catalysed by 15-cis-phytoene synthase: crtB_1.
* trans-Anhydromevalonate 5-phosphate <=> Isopentenyl phosphate. trans-Anhydromevalonate 5-phosphate <=> Isopentenyl phosphate + CO2 (R12895, EC 4.1.1.126). Catalysed by flavin prenyltransferase: ubiX (VT85_04470).
* 5-Oxopentanoate <=> Glutarate. 5-Oxopentanoate + NAD+ + H2O <=> Glutarate + NADH + H+ (R02401, EC 1.2.1.20). Catalysed by succinate-semialdehyde dehydrogenase / glutarate-semialdehyde dehydrogenase: davD.
* (S)-2-Hydroxyglutarate <=> 2-Oxoglutarate. (S)-2-Hydroxyglutarate + Quinone <=> 2-Oxoglutarate + Hydroquinone (R12217, EC 1.1.5.13). Catalysed by (S)-2-hydroxyglutarate dehydrogenase: lhgO (VT85_02385).
* (1R,6R)-6-Hydroxy-2-succinylcyclohexa-2,4-diene-1-carboxylate <=> 2-Succinylbenzoate. 2-Succinylbenzoate + H2O <=> (1R,6R)-6-Hydroxy-2-succinylcyclohexa-2,4-diene-1-carboxylate (R04031, EC 4.2.1.113). Catalysed by o-succinylbenzoate synthase: menC_1 (VT85_19040), menC_2 (VT85_24090).
* Delta1-Piperideine-2-carboxylate <=> L-Pipecolate. L-Pipecolate + NADP+ <=> Delta1-Piperideine-2-carboxylate + NADPH + H+ (R02203, EC 1.5.1.21). Catalysed by delta1-piperideine-2-carboxylate reductase: comC (VT85_24400).
* L-2-Aminoadipate 6-semialdehyde <=> L-2-Aminoadipate (R13037). Catalysed by L-aminoadipate-semialdehyde dehydrogenase: gabD (VT85_19835).
* L-2-Aminoadipate <=> 2-Oxoadipate. L-2-Aminoadipate + 2-Oxoglutarate <=> 2-Oxoadipate + L-Glutamate (R01939, EC 2.6.1.39). Catalysed by 2-aminoadipate transaminase: lysN (VT85_19375).
* Hydrogenobyrinate <=> Hydrogenobyrinate a,c diamide. Hydrogenobyrinate + 2 L-Glutamine + 2 ATP + 2 H2O <=> Hydrogenobyrinate a,c diamide + 2 Orthophosphate + 2 L-Glutamate + 2 ADP (R05224, EC 6.3.5.9). Catalysed by cobyrinic acid a,c-diamide synthase: cobB_2.
* Hydroxypyruvate <=> D-Glycerate. D-Glycerate + NAD+ <=> Hydroxypyruvate + NADH + H+ (R01388, EC 1.1.1.29). Catalysed by glycerate dehydrogenase: hprA_2 (VT85_13880).
* D-Glycerate <=> 2-Phospho-D-glycerate. D-Glycerate + ATP <=> 2-Phospho-D-glycerate + ADP (R08572, EC 2.7.1.165). Catalysed by glycerate 2-kinase: garK (VT85_21155).
* 2-Phosphoglycolate <=> Glycolate. 2-Phosphoglycolate + H2O <=> Glycolate + Orthophosphate (R01334, EC 3.1.3.18). Catalysed by phosphoglycolate phosphatase: gph (VT85_16945).
* Glycolate + Oxygen <=> Glyoxylate + Hydrogen peroxide (R00475, EC 1.1.3.15). Catalysed by glycolate dehydrogenase FAD-linked subunit: VT85_19615; glycolate dehydrogenase FAD-binding subunit: VT85_19605; glycolate dehydrogenase iron-sulfur subunit: lutA_2 (VT85_19600).
* Glyoxylate + L-Glutamate <=> 2-Oxoglutarate + Glycine. Glycine + 2-Oxoglutarate <=> Glyoxylate + L-Glutamate (R00372, EC 2.6.1.-). Catalysed by 2-aminoadipate transaminase: lysN.
* Glyoxylate <=> Glycine. L-Alanine + Glyoxylate <=> Pyruvate + Glycine (R00369, EC 2.6.1.-). Catalysed by 2-aminoadipate transaminase: lysN.
